Reactions with no subsystem in Zea mays (part 90 of 94)
Subsystem of v1 (niazchebuet/mazie_CH), a genome-scale metabolic model of Zea mays. It holds 2256 reactions and 3193 genes.

reaction | equation | compartment | EC | gene rule | PMID
R04531[c]: UDP-alpha-D-galactose N-acetyllactosamine 3-alpha-D-galactosyltransferase | UDP-Alpha-D-Galactose + Beta-D-Galactosyl-Etcetera-Glucosamine ⇌ UDP + Alpha-D-Galactosyl-1,3-Beta-D-Galactosyl-1,4-N-Acetyl-D-Glucosamine |  Bundle sheath cytosol | - | LOC100283564 or LOC103637831 or LOC100283564 or LOC103637956 or LOC100283564 or LOC100283552 or LOC100283564 or LOC100285906 or LOC100283564 or LOC100192460 or LOC100283564 or ms8 or LOC100283564 or LOC100274035 or LOC100283564 or LOC100192541 or LOC100283564 or LOC100278279 or LOC100283564 or LOC103629937 or LOC100283564 or LOC100383638 or LOC100283564 or LOC103625798 or LOC100283564 or LOC100273113 or LOC100283564 or LOC100216983 or LOC100283564 or LOC100273262 or LOC100283564 or LOC100281660 or LOC100283564 or LOC100217131 or LOC100283564 or GRMZM2G013079 or LOC100283564 or AC206332.3_FGP005 or LOC100283564 or LOC100282742 or LOC100283564 or LOC100284618 or LOC100283564 or GRMZM2G063688 or LOC100283564 or LOC100285392 or LOC100283564 or LOC100217061 or LOC100283564 or LOC103648223 or LOC100283564 or LOC100280586 or LOC100283564 or LOC100283067 or LOC100283564 or LOC103644199 or LOC100283564 or LOC100192098 or LOC103637831 or LOC103637956 or LOC103637831 or LOC100283552 or LOC103637831 or LOC100285906 or LOC103637831 or LOC100192460 or LOC103637831 or ms8 or LOC103637831 or LOC100274035 or LOC103637831 or LOC100192541 or LOC103637831 or LOC100278279 or LOC103637831 or LOC103629937 or LOC103637831 or LOC100383638 or LOC103637831 or LOC103625798 or LOC103637831 or LOC100273113 or LOC103637831 or LOC100216983 or LOC103637831 or LOC100273262 or LOC103637831 or LOC100281660 or LOC103637831 or LOC100217131 or LOC103637831 or GRMZM2G013079 or LOC103637831 or AC206332.3_FGP005 or LOC103637831 or LOC100282742 or LOC103637831 or LOC100284618 or LOC103637831 or GRMZM2G063688 or LOC103637831 or LOC100285392 or LOC103637831 or LOC100217061 or LOC103637831 or LOC103648223 or LOC103637831 or LOC100280586 or LOC103637831 or LOC100283067 or LOC103637831 or LOC103644199 or LOC103637831 or LOC100192098 or LOC103637956 or LOC100283552 or LOC103637956 or LOC100285906 or LOC103637956 or LOC100192460 or LOC103637956 or ms8 or LOC103637956 or LOC100274035 or LOC103637956 or LOC100192541 or LOC103637956 or LOC100278279 or LOC103637956 or LOC103629937 or LOC103637956 or LOC100383638 or LOC103637956 or LOC103625798 or LOC103637956 or LOC100273113 or LOC103637956 or LOC100216983 or LOC103637956 or LOC100273262 or LOC103637956 or LOC100281660 or LOC103637956 or LOC100217131 or LOC103637956 or GRMZM2G013079 or LOC103637956 or AC206332.3_FGP005 or LOC103637956 or LOC100282742 or LOC103637956 or LOC100284618 or LOC103637956 or GRMZM2G063688 or LOC103637956 or LOC100285392 or LOC103637956 or LOC100217061 or LOC103637956 or LOC103648223 or LOC103637956 or LOC100280586 or LOC103637956 or LOC100283067 or LOC103637956 or LOC103644199 or LOC103637956 or LOC100192098 or LOC100283552 or LOC100285906 or LOC100283552 or LOC100192460 or LOC100283552 or ms8 or LOC100283552 or LOC100274035 or LOC100283552 or LOC100192541 or LOC100283552 or LOC100278279 or LOC100283552 or LOC103629937 or LOC100283552 or LOC100383638 or LOC100283552 or LOC103625798 or LOC100283552 or LOC100273113 or LOC100283552 or LOC100216983 or LOC100283552 or LOC100273262 or LOC100283552 or LOC100281660 or LOC100283552 or LOC100217131 or LOC100283552 or GRMZM2G013079 or LOC100283552 or AC206332.3_FGP005 or LOC100283552 or LOC100282742 or LOC100283552 or LOC100284618 or LOC100283552 or GRMZM2G063688 or LOC100283552 or LOC100285392 or LOC100283552 or LOC100217061 or LOC100283552 or LOC103648223 or LOC100283552 or LOC100280586 or LOC100283552 or LOC100283067 or LOC100283552 or LOC103644199 or LOC100283552 or LOC100192098 or LOC100285906 or LOC100192460 or LOC100285906 or ms8 or LOC100285906 or LOC100274035 or LOC100285906 or LOC100192541 or LOC100285906 or LOC100278279 or LOC100285906 or LOC103629937 or LOC100285906 or LOC100383638 or LOC100285906 or LOC103625798 or LOC100285906 or LOC100273113 or LOC100285906 or LOC100216983 or LOC100285906 or LOC100273262 or LOC100285906 or LOC100281660 or LOC100285906 or LOC100217131 or LOC100285906 or GRMZM2G013079 or LOC100285906 or AC206332.3_FGP005 or LOC100285906 or LOC100282742 or LOC100285906 or LOC100284618 or LOC100285906 or GRMZM2G063688 or LOC100285906 or LOC100285392 or LOC100285906 or LOC100217061 or LOC100285906 or LOC103648223 or LOC100285906 or LOC100280586 or LOC100285906 or LOC100283067 or LOC100285906 or LOC103644199 or LOC100285906 or LOC100192098 or LOC100192460 or ms8 or LOC100192460 or LOC100274035 or LOC100192460 or LOC100192541 or LOC100192460 or LOC100278279 or LOC100192460 or LOC103629937 or LOC100192460 or LOC100383638 or LOC100192460 or LOC103625798 or LOC100192460 or LOC100273113 or LOC100192460 or LOC100216983 or LOC100192460 or LOC100273262 or LOC100192460 or LOC100281660 or LOC100192460 or LOC100217131 or LOC100192460 or GRMZM2G013079 or LOC100192460 or AC206332.3_FGP005 or LOC100192460 or LOC100282742 or LOC100192460 or LOC100284618 or LOC100192460 or GRMZM2G063688 or LOC100192460 or LOC100285392 or LOC100192460 or LOC100217061 or LOC100192460 or LOC103648223 or LOC100192460 or LOC100280586 or LOC100192460 or LOC100283067 or LOC100192460 or LOC103644199 or LOC100192460 or LOC100192098 or ms8 or LOC100274035 or ms8 or LOC100192541 or ms8 or LOC100278279 or ms8 or LOC103629937 or ms8 or LOC100383638 or ms8 or LOC103625798 or ms8 or LOC100273113 or ms8 or LOC100216983 or ms8 or LOC100273262 or ms8 or LOC100281660 or ms8 or LOC100217131 or ms8 or GRMZM2G013079 or ms8 or AC206332.3_FGP005 or ms8 or LOC100282742 or ms8 or LOC100284618 or ms8 or GRMZM2G063688 or ms8 or LOC100285392 or ms8 or LOC100217061 or ms8 or LOC103648223 or ms8 or LOC100280586 or ms8 or LOC100283067 or ms8 or LOC103644199 or ms8 or LOC100192098 or LOC100274035 or LOC100192541 or LOC100274035 or LOC100278279 or LOC100274035 or LOC103629937 or LOC100274035 or LOC100383638 or LOC100274035 or LOC103625798 or LOC100274035 or LOC100273113 or LOC100274035 or LOC100216983 or LOC100274035 or LOC100273262 or LOC100274035 or LOC100281660 or LOC100274035 or LOC100217131 or LOC100274035 or GRMZM2G013079 or LOC100274035 or AC206332.3_FGP005 or LOC100274035 or LOC100282742 or LOC100274035 or LOC100284618 or LOC100274035 or GRMZM2G063688 or LOC100274035 or LOC100285392 or LOC100274035 or LOC100217061 or LOC100274035 or LOC103648223 or LOC100274035 or LOC100280586 or LOC100274035 or LOC100283067 or LOC100274035 or LOC103644199 or LOC100274035 or LOC100192098 or LOC100192541 or LOC100278279 or LOC100192541 or LOC103629937 or LOC100192541 or LOC100383638 or LOC100192541 or LOC103625798 or LOC100192541 or LOC100273113 or LOC100192541 or LOC100216983 or LOC100192541 or LOC100273262 or LOC100192541 or LOC100281660 or LOC100192541 or LOC100217131 or LOC100192541 or GRMZM2G013079 or LOC100192541 or AC206332.3_FGP005 or LOC100192541 or LOC100282742 or LOC100192541 or LOC100284618 or LOC100192541 or GRMZM2G063688 or LOC100192541 or LOC100285392 or LOC100192541 or LOC100217061 or LOC100192541 or LOC103648223 or LOC100192541 or LOC100280586 or LOC100192541 or LOC100283067 or LOC100192541 or LOC103644199 or LOC100192541 or LOC100192098 or LOC100278279 or LOC103629937 or LOC100278279 or LOC100383638 or LOC100278279 or LOC103625798 or LOC100278279 or LOC100273113 or LOC100278279 or LOC100216983 or LOC100278279 or LOC100273262 or LOC100278279 or LOC100281660 or LOC100278279 or LOC100217131 or LOC100278279 or GRMZM2G013079 or LOC100278279 or AC206332.3_FGP005 or LOC100278279 or LOC100282742 or LOC100278279 or LOC100284618 or LOC100278279 or GRMZM2G063688 or LOC100278279 or LOC100285392 or LOC100278279 or LOC100217061 or LOC100278279 or LOC103648223 or LOC100278279 or LOC100280586 or LOC100278279 or LOC100283067 or LOC100278279 or LOC103644199 or LOC100278279 or LOC100192098 or LOC103629937 or LOC100383638 or LOC103629937 or LOC103625798 or LOC103629937 or LOC100273113 or LOC103629937 or LOC100216983 or LOC103629937 or LOC100273262 or LOC103629937 or LOC100281660 or LOC103629937 or LOC100217131 or LOC103629937 or GRMZM2G013079 or LOC103629937 or AC206332.3_FGP005 or LOC103629937 or LOC100282742 or LOC103629937 or LOC100284618 or LOC103629937 or GRMZM2G063688 or LOC103629937 or LOC100285392 or LOC103629937 or LOC100217061 or LOC103629937 or LOC103648223 or LOC103629937 or LOC100280586 or LOC103629937 or LOC100283067 or LOC103629937 or LOC103644199 or LOC103629937 or LOC100192098 or LOC100383638 or LOC103625798 or LOC100383638 or LOC100273113 or LOC100383638 or LOC100216983 or LOC100383638 or LOC100273262 or LOC100383638 or LOC100281660 or LOC100383638 or LOC100217131 or LOC100383638 or GRMZM2G013079 or LOC100383638 or AC206332.3_FGP005 or LOC100383638 or LOC100282742 or LOC100383638 or LOC100284618 or LOC100383638 or GRMZM2G063688 or LOC100383638 or LOC100285392 or LOC100383638 or LOC100217061 or LOC100383638 or LOC103648223 or LOC100383638 or LOC100280586 or LOC100383638 or LOC100283067 or LOC100383638 or LOC103644199 or LOC100383638 or LOC100192098 or LOC103625798 or LOC100273113 or LOC103625798 or LOC100216983 or LOC103625798 or LOC100273262 or LOC103625798 or LOC100281660 or LOC103625798 or LOC100217131 or LOC103625798 or GRMZM2G013079 or LOC103625798 or AC206332.3_FGP005 or LOC103625798 or LOC100282742 or LOC103625798 or LOC100284618 or LOC103625798 or GRMZM2G063688 or LOC103625798 or LOC100285392 or LOC103625798 or LOC100217061 or LOC103625798 or LOC103648223 or LOC103625798 or LOC100280586 or LOC103625798 or LOC100283067 or LOC103625798 or LOC103644199 or LOC103625798 or LOC100192098 or LOC100273113 or LOC100216983 or LOC100273113 or LOC100273262 or LOC100273113 or LOC100281660 or LOC100273113 or LOC100217131 or LOC100273113 or GRMZM2G013079 or LOC100273113 or AC206332.3_FGP005 or LOC100273113 or LOC100282742 or LOC100273113 or LOC100284618 or LOC100273113 or GRMZM2G063688 or LOC100273113 or LOC100285392 or LOC100273113 or LOC100217061 or LOC100273113 or LOC103648223 or LOC100273113 or LOC100280586 or LOC100273113 or LOC100283067 or LOC100273113 or LOC103644199 or LOC100273113 or LOC100192098 or LOC100216983 or LOC100273262 or LOC100216983 or LOC100281660 or LOC100216983 or LOC100217131 or LOC100216983 or GRMZM2G013079 or LOC100216983 or AC206332.3_FGP005 or LOC100216983 or LOC100282742 or LOC100216983 or LOC100284618 or LOC100216983 or GRMZM2G063688 or LOC100216983 or LOC100285392 or LOC100216983 or LOC100217061 or LOC100216983 or LOC103648223 or LOC100216983 or LOC100280586 or LOC100216983 or LOC100283067 or LOC100216983 or LOC103644199 or LOC100216983 or LOC100192098 or LOC100273262 or LOC100281660 or LOC100273262 or LOC100217131 or LOC100273262 or GRMZM2G013079 or LOC100273262 or AC206332.3_FGP005 or LOC100273262 or LOC100282742 or LOC100273262 or LOC100284618 or LOC100273262 or GRMZM2G063688 or LOC100273262 or LOC100285392 or LOC100273262 or LOC100217061 or LOC100273262 or LOC103648223 or LOC100273262 or LOC100280586 or LOC100273262 or LOC100283067 or LOC100273262 or LOC103644199 or LOC100273262 or LOC100192098 or LOC100281660 or LOC100217131 or LOC100281660 or GRMZM2G013079 or LOC100281660 or AC206332.3_FGP005 or LOC100281660 or LOC100282742 or LOC100281660 or LOC100284618 or LOC100281660 or GRMZM2G063688 or LOC100281660 or LOC100285392 or LOC100281660 or LOC100217061 or LOC100281660 or LOC103648223 or LOC100281660 or LOC100280586 or LOC100281660 or LOC100283067 or LOC100281660 or LOC103644199 or LOC100281660 or LOC100192098 or LOC100217131 or GRMZM2G013079 or LOC100217131 or AC206332.3_FGP005 or LOC100217131 or LOC100282742 or LOC100217131 or LOC100284618 or LOC100217131 or GRMZM2G063688 or LOC100217131 or LOC100285392 or LOC100217131 or LOC100217061 or LOC100217131 or LOC103648223 or LOC100217131 or LOC100280586 or LOC100217131 or LOC100283067 or LOC100217131 or LOC103644199 or LOC100217131 or LOC100192098 or GRMZM2G013079 or AC206332.3_FGP005 or GRMZM2G013079 or LOC100282742 or GRMZM2G013079 or LOC100284618 or GRMZM2G013079 or GRMZM2G063688 or GRMZM2G013079 or LOC100285392 or GRMZM2G013079 or LOC100217061 or GRMZM2G013079 or LOC103648223 or GRMZM2G013079 or LOC100280586 or GRMZM2G013079 or LOC100283067 or GRMZM2G013079 or LOC103644199 or GRMZM2G013079 or LOC100192098 or AC206332.3_FGP005 or LOC100282742 or AC206332.3_FGP005 or LOC100284618 or AC206332.3_FGP005 or GRMZM2G063688 or AC206332.3_FGP005 or LOC100285392 or AC206332.3_FGP005 or LOC100217061 or AC206332.3_FGP005 or LOC103648223 or AC206332.3_FGP005 or LOC100280586 or AC206332.3_FGP005 or LOC100283067 or AC206332.3_FGP005 or LOC103644199 or AC206332.3_FGP005 or LOC100192098 or LOC100282742 or LOC100284618 or LOC100282742 or GRMZM2G063688 or LOC100282742 or LOC100285392 or LOC100282742 or LOC100217061 or LOC100282742 or LOC103648223 or LOC100282742 or LOC100280586 or LOC100282742 or LOC100283067 or LOC100282742 or LOC103644199 or LOC100282742 or LOC100192098 or LOC100284618 or GRMZM2G063688 or LOC100284618 or LOC100285392 or LOC100284618 or LOC100217061 or LOC100284618 or LOC103648223 or LOC100284618 or LOC100280586 or LOC100284618 or LOC100283067 or LOC100284618 or LOC103644199 or LOC100284618 or LOC100192098 or GRMZM2G063688 or LOC100285392 or GRMZM2G063688 or LOC100217061 or GRMZM2G063688 or LOC103648223 or GRMZM2G063688 or LOC100280586 or GRMZM2G063688 or LOC100283067 or GRMZM2G063688 or LOC103644199 or GRMZM2G063688 or LOC100192098 or LOC100285392 or LOC100217061 or LOC100285392 or LOC103648223 or LOC100285392 or LOC100280586 or LOC100285392 or LOC100283067 or LOC100285392 or LOC103644199 or LOC100285392 or LOC100192098 or LOC100217061 or LOC103648223 or LOC100217061 or LOC100280586 or LOC100217061 or LOC100283067 or LOC100217061 or LOC103644199 or LOC100217061 or LOC100192098 or LOC103648223 or LOC100280586 or LOC103648223 or LOC100283067 or LOC103648223 or LOC103644199 or LOC103648223 or LOC100192098 or LOC100280586 or LOC100283067 or LOC100280586 or LOC103644199 or LOC100280586 or LOC100192098 or LOC100283067 or LOC103644199 or LOC100283067 or LOC100192098 or LOC103644199 or LOC100192098 | -
R04531[d]: UDP-alpha-D-galactose N-acetyllactosamine 3-alpha-D-galactosyltransferase | UDP-Alpha-D-Galactose + Beta-D-Galactosyl-Etcetera-Glucosamine ⇌ UDP + Alpha-D-Galactosyl-1,3-Beta-D-Galactosyl-1,4-N-Acetyl-D-Glucosamine |  Mesophyll cytosol | - | LOC100283564 or LOC103637831 or LOC100283564 or LOC103637956 or LOC100283564 or LOC100283552 or LOC100283564 or LOC100285906 or LOC100283564 or LOC100192460 or LOC100283564 or ms8 or LOC100283564 or LOC100274035 or LOC100283564 or LOC100192541 or LOC100283564 or LOC100278279 or LOC100283564 or LOC103629937 or LOC100283564 or LOC100383638 or LOC100283564 or LOC103625798 or LOC100283564 or LOC100273113 or LOC100283564 or LOC100216983 or LOC100283564 or LOC100273262 or LOC100283564 or LOC100281660 or LOC100283564 or LOC100217131 or LOC100283564 or GRMZM2G013079 or LOC100283564 or AC206332.3_FGP005 or LOC100283564 or LOC100282742 or LOC100283564 or LOC100284618 or LOC100283564 or GRMZM2G063688 or LOC100283564 or LOC100285392 or LOC100283564 or LOC100217061 or LOC100283564 or LOC103648223 or LOC100283564 or LOC100280586 or LOC100283564 or LOC100283067 or LOC100283564 or LOC103644199 or LOC100283564 or LOC100192098 or LOC103637831 or LOC103637956 or LOC103637831 or LOC100283552 or LOC103637831 or LOC100285906 or LOC103637831 or LOC100192460 or LOC103637831 or ms8 or LOC103637831 or LOC100274035 or LOC103637831 or LOC100192541 or LOC103637831 or LOC100278279 or LOC103637831 or LOC103629937 or LOC103637831 or LOC100383638 or LOC103637831 or LOC103625798 or LOC103637831 or LOC100273113 or LOC103637831 or LOC100216983 or LOC103637831 or LOC100273262 or LOC103637831 or LOC100281660 or LOC103637831 or LOC100217131 or LOC103637831 or GRMZM2G013079 or LOC103637831 or AC206332.3_FGP005 or LOC103637831 or LOC100282742 or LOC103637831 or LOC100284618 or LOC103637831 or GRMZM2G063688 or LOC103637831 or LOC100285392 or LOC103637831 or LOC100217061 or LOC103637831 or LOC103648223 or LOC103637831 or LOC100280586 or LOC103637831 or LOC100283067 or LOC103637831 or LOC103644199 or LOC103637831 or LOC100192098 or LOC103637956 or LOC100283552 or LOC103637956 or LOC100285906 or LOC103637956 or LOC100192460 or LOC103637956 or ms8 or LOC103637956 or LOC100274035 or LOC103637956 or LOC100192541 or LOC103637956 or LOC100278279 or LOC103637956 or LOC103629937 or LOC103637956 or LOC100383638 or LOC103637956 or LOC103625798 or LOC103637956 or LOC100273113 or LOC103637956 or LOC100216983 or LOC103637956 or LOC100273262 or LOC103637956 or LOC100281660 or LOC103637956 or LOC100217131 or LOC103637956 or GRMZM2G013079 or LOC103637956 or AC206332.3_FGP005 or LOC103637956 or LOC100282742 or LOC103637956 or LOC100284618 or LOC103637956 or GRMZM2G063688 or LOC103637956 or LOC100285392 or LOC103637956 or LOC100217061 or LOC103637956 or LOC103648223 or LOC103637956 or LOC100280586 or LOC103637956 or LOC100283067 or LOC103637956 or LOC103644199 or LOC103637956 or LOC100192098 or LOC100283552 or LOC100285906 or LOC100283552 or LOC100192460 or LOC100283552 or ms8 or LOC100283552 or LOC100274035 or LOC100283552 or LOC100192541 or LOC100283552 or LOC100278279 or LOC100283552 or LOC103629937 or LOC100283552 or LOC100383638 or LOC100283552 or LOC103625798 or LOC100283552 or LOC100273113 or LOC100283552 or LOC100216983 or LOC100283552 or LOC100273262 or LOC100283552 or LOC100281660 or LOC100283552 or LOC100217131 or LOC100283552 or GRMZM2G013079 or LOC100283552 or AC206332.3_FGP005 or LOC100283552 or LOC100282742 or LOC100283552 or LOC100284618 or LOC100283552 or GRMZM2G063688 or LOC100283552 or LOC100285392 or LOC100283552 or LOC100217061 or LOC100283552 or LOC103648223 or LOC100283552 or LOC100280586 or LOC100283552 or LOC100283067 or LOC100283552 or LOC103644199 or LOC100283552 or LOC100192098 or LOC100285906 or LOC100192460 or LOC100285906 or ms8 or LOC100285906 or LOC100274035 or LOC100285906 or LOC100192541 or LOC100285906 or LOC100278279 or LOC100285906 or LOC103629937 or LOC100285906 or LOC100383638 or LOC100285906 or LOC103625798 or LOC100285906 or LOC100273113 or LOC100285906 or LOC100216983 or LOC100285906 or LOC100273262 or LOC100285906 or LOC100281660 or LOC100285906 or LOC100217131 or LOC100285906 or GRMZM2G013079 or LOC100285906 or AC206332.3_FGP005 or LOC100285906 or LOC100282742 or LOC100285906 or LOC100284618 or LOC100285906 or GRMZM2G063688 or LOC100285906 or LOC100285392 or LOC100285906 or LOC100217061 or LOC100285906 or LOC103648223 or LOC100285906 or LOC100280586 or LOC100285906 or LOC100283067 or LOC100285906 or LOC103644199 or LOC100285906 or LOC100192098 or LOC100192460 or ms8 or LOC100192460 or LOC100274035 or LOC100192460 or LOC100192541 or LOC100192460 or LOC100278279 or LOC100192460 or LOC103629937 or LOC100192460 or LOC100383638 or LOC100192460 or LOC103625798 or LOC100192460 or LOC100273113 or LOC100192460 or LOC100216983 or LOC100192460 or LOC100273262 or LOC100192460 or LOC100281660 or LOC100192460 or LOC100217131 or LOC100192460 or GRMZM2G013079 or LOC100192460 or AC206332.3_FGP005 or LOC100192460 or LOC100282742 or LOC100192460 or LOC100284618 or LOC100192460 or GRMZM2G063688 or LOC100192460 or LOC100285392 or LOC100192460 or LOC100217061 or LOC100192460 or LOC103648223 or LOC100192460 or LOC100280586 or LOC100192460 or LOC100283067 or LOC100192460 or LOC103644199 or LOC100192460 or LOC100192098 or ms8 or LOC100274035 or ms8 or LOC100192541 or ms8 or LOC100278279 or ms8 or LOC103629937 or ms8 or LOC100383638 or ms8 or LOC103625798 or ms8 or LOC100273113 or ms8 or LOC100216983 or ms8 or LOC100273262 or ms8 or LOC100281660 or ms8 or LOC100217131 or ms8 or GRMZM2G013079 or ms8 or AC206332.3_FGP005 or ms8 or LOC100282742 or ms8 or LOC100284618 or ms8 or GRMZM2G063688 or ms8 or LOC100285392 or ms8 or LOC100217061 or ms8 or LOC103648223 or ms8 or LOC100280586 or ms8 or LOC100283067 or ms8 or LOC103644199 or ms8 or LOC100192098 or LOC100274035 or LOC100192541 or LOC100274035 or LOC100278279 or LOC100274035 or LOC103629937 or LOC100274035 or LOC100383638 or LOC100274035 or LOC103625798 or LOC100274035 or LOC100273113 or LOC100274035 or LOC100216983 or LOC100274035 or LOC100273262 or LOC100274035 or LOC100281660 or LOC100274035 or LOC100217131 or LOC100274035 or GRMZM2G013079 or LOC100274035 or AC206332.3_FGP005 or LOC100274035 or LOC100282742 or LOC100274035 or LOC100284618 or LOC100274035 or GRMZM2G063688 or LOC100274035 or LOC100285392 or LOC100274035 or LOC100217061 or LOC100274035 or LOC103648223 or LOC100274035 or LOC100280586 or LOC100274035 or LOC100283067 or LOC100274035 or LOC103644199 or LOC100274035 or LOC100192098 or LOC100192541 or LOC100278279 or LOC100192541 or LOC103629937 or LOC100192541 or LOC100383638 or LOC100192541 or LOC103625798 or LOC100192541 or LOC100273113 or LOC100192541 or LOC100216983 or LOC100192541 or LOC100273262 or LOC100192541 or LOC100281660 or LOC100192541 or LOC100217131 or LOC100192541 or GRMZM2G013079 or LOC100192541 or AC206332.3_FGP005 or LOC100192541 or LOC100282742 or LOC100192541 or LOC100284618 or LOC100192541 or GRMZM2G063688 or LOC100192541 or LOC100285392 or LOC100192541 or LOC100217061 or LOC100192541 or LOC103648223 or LOC100192541 or LOC100280586 or LOC100192541 or LOC100283067 or LOC100192541 or LOC103644199 or LOC100192541 or LOC100192098 or LOC100278279 or LOC103629937 or LOC100278279 or LOC100383638 or LOC100278279 or LOC103625798 or LOC100278279 or LOC100273113 or LOC100278279 or LOC100216983 or LOC100278279 or LOC100273262 or LOC100278279 or LOC100281660 or LOC100278279 or LOC100217131 or LOC100278279 or GRMZM2G013079 or LOC100278279 or AC206332.3_FGP005 or LOC100278279 or LOC100282742 or LOC100278279 or LOC100284618 or LOC100278279 or GRMZM2G063688 or LOC100278279 or LOC100285392 or LOC100278279 or LOC100217061 or LOC100278279 or LOC103648223 or LOC100278279 or LOC100280586 or LOC100278279 or LOC100283067 or LOC100278279 or LOC103644199 or LOC100278279 or LOC100192098 or LOC103629937 or LOC100383638 or LOC103629937 or LOC103625798 or LOC103629937 or LOC100273113 or LOC103629937 or LOC100216983 or LOC103629937 or LOC100273262 or LOC103629937 or LOC100281660 or LOC103629937 or LOC100217131 or LOC103629937 or GRMZM2G013079 or LOC103629937 or AC206332.3_FGP005 or LOC103629937 or LOC100282742 or LOC103629937 or LOC100284618 or LOC103629937 or GRMZM2G063688 or LOC103629937 or LOC100285392 or LOC103629937 or LOC100217061 or LOC103629937 or LOC103648223 or LOC103629937 or LOC100280586 or LOC103629937 or LOC100283067 or LOC103629937 or LOC103644199 or LOC103629937 or LOC100192098 or LOC100383638 or LOC103625798 or LOC100383638 or LOC100273113 or LOC100383638 or LOC100216983 or LOC100383638 or LOC100273262 or LOC100383638 or LOC100281660 or LOC100383638 or LOC100217131 or LOC100383638 or GRMZM2G013079 or LOC100383638 or AC206332.3_FGP005 or LOC100383638 or LOC100282742 or LOC100383638 or LOC100284618 or LOC100383638 or GRMZM2G063688 or LOC100383638 or LOC100285392 or LOC100383638 or LOC100217061 or LOC100383638 or LOC103648223 or LOC100383638 or LOC100280586 or LOC100383638 or LOC100283067 or LOC100383638 or LOC103644199 or LOC100383638 or LOC100192098 or LOC103625798 or LOC100273113 or LOC103625798 or LOC100216983 or LOC103625798 or LOC100273262 or LOC103625798 or LOC100281660 or LOC103625798 or LOC100217131 or LOC103625798 or GRMZM2G013079 or LOC103625798 or AC206332.3_FGP005 or LOC103625798 or LOC100282742 or LOC103625798 or LOC100284618 or LOC103625798 or GRMZM2G063688 or LOC103625798 or LOC100285392 or LOC103625798 or LOC100217061 or LOC103625798 or LOC103648223 or LOC103625798 or LOC100280586 or LOC103625798 or LOC100283067 or LOC103625798 or LOC103644199 or LOC103625798 or LOC100192098 or LOC100273113 or LOC100216983 or LOC100273113 or LOC100273262 or LOC100273113 or LOC100281660 or LOC100273113 or LOC100217131 or LOC100273113 or GRMZM2G013079 or LOC100273113 or AC206332.3_FGP005 or LOC100273113 or LOC100282742 or LOC100273113 or LOC100284618 or LOC100273113 or GRMZM2G063688 or LOC100273113 or LOC100285392 or LOC100273113 or LOC100217061 or LOC100273113 or LOC103648223 or LOC100273113 or LOC100280586 or LOC100273113 or LOC100283067 or LOC100273113 or LOC103644199 or LOC100273113 or LOC100192098 or LOC100216983 or LOC100273262 or LOC100216983 or LOC100281660 or LOC100216983 or LOC100217131 or LOC100216983 or GRMZM2G013079 or LOC100216983 or AC206332.3_FGP005 or LOC100216983 or LOC100282742 or LOC100216983 or LOC100284618 or LOC100216983 or GRMZM2G063688 or LOC100216983 or LOC100285392 or LOC100216983 or LOC100217061 or LOC100216983 or LOC103648223 or LOC100216983 or LOC100280586 or LOC100216983 or LOC100283067 or LOC100216983 or LOC103644199 or LOC100216983 or LOC100192098 or LOC100273262 or LOC100281660 or LOC100273262 or LOC100217131 or LOC100273262 or GRMZM2G013079 or LOC100273262 or AC206332.3_FGP005 or LOC100273262 or LOC100282742 or LOC100273262 or LOC100284618 or LOC100273262 or GRMZM2G063688 or LOC100273262 or LOC100285392 or LOC100273262 or LOC100217061 or LOC100273262 or LOC103648223 or LOC100273262 or LOC100280586 or LOC100273262 or LOC100283067 or LOC100273262 or LOC103644199 or LOC100273262 or LOC100192098 or LOC100281660 or LOC100217131 or LOC100281660 or GRMZM2G013079 or LOC100281660 or AC206332.3_FGP005 or LOC100281660 or LOC100282742 or LOC100281660 or LOC100284618 or LOC100281660 or GRMZM2G063688 or LOC100281660 or LOC100285392 or LOC100281660 or LOC100217061 or LOC100281660 or LOC103648223 or LOC100281660 or LOC100280586 or LOC100281660 or LOC100283067 or LOC100281660 or LOC103644199 or LOC100281660 or LOC100192098 or LOC100217131 or GRMZM2G013079 or LOC100217131 or AC206332.3_FGP005 or LOC100217131 or LOC100282742 or LOC100217131 or LOC100284618 or LOC100217131 or GRMZM2G063688 or LOC100217131 or LOC100285392 or LOC100217131 or LOC100217061 or LOC100217131 or LOC103648223 or LOC100217131 or LOC100280586 or LOC100217131 or LOC100283067 or LOC100217131 or LOC103644199 or LOC100217131 or LOC100192098 or GRMZM2G013079 or AC206332.3_FGP005 or GRMZM2G013079 or LOC100282742 or GRMZM2G013079 or LOC100284618 or GRMZM2G013079 or GRMZM2G063688 or GRMZM2G013079 or LOC100285392 or GRMZM2G013079 or LOC100217061 or GRMZM2G013079 or LOC103648223 or GRMZM2G013079 or LOC100280586 or GRMZM2G013079 or LOC100283067 or GRMZM2G013079 or LOC103644199 or GRMZM2G013079 or LOC100192098 or AC206332.3_FGP005 or LOC100282742 or AC206332.3_FGP005 or LOC100284618 or AC206332.3_FGP005 or GRMZM2G063688 or AC206332.3_FGP005 or LOC100285392 or AC206332.3_FGP005 or LOC100217061 or AC206332.3_FGP005 or LOC103648223 or AC206332.3_FGP005 or LOC100280586 or AC206332.3_FGP005 or LOC100283067 or AC206332.3_FGP005 or LOC103644199 or AC206332.3_FGP005 or LOC100192098 or LOC100282742 or LOC100284618 or LOC100282742 or GRMZM2G063688 or LOC100282742 or LOC100285392 or LOC100282742 or LOC100217061 or LOC100282742 or LOC103648223 or LOC100282742 or LOC100280586 or LOC100282742 or LOC100283067 or LOC100282742 or LOC103644199 or LOC100282742 or LOC100192098 or LOC100284618 or GRMZM2G063688 or LOC100284618 or LOC100285392 or LOC100284618 or LOC100217061 or LOC100284618 or LOC103648223 or LOC100284618 or LOC100280586 or LOC100284618 or LOC100283067 or LOC100284618 or LOC103644199 or LOC100284618 or LOC100192098 or GRMZM2G063688 or LOC100285392 or GRMZM2G063688 or LOC100217061 or GRMZM2G063688 or LOC103648223 or GRMZM2G063688 or LOC100280586 or GRMZM2G063688 or LOC100283067 or GRMZM2G063688 or LOC103644199 or GRMZM2G063688 or LOC100192098 or LOC100285392 or LOC100217061 or LOC100285392 or LOC103648223 or LOC100285392 or LOC100280586 or LOC100285392 or LOC100283067 or LOC100285392 or LOC103644199 or LOC100285392 or LOC100192098 or LOC100217061 or LOC103648223 or LOC100217061 or LOC100280586 or LOC100217061 or LOC100283067 or LOC100217061 or LOC103644199 or LOC100217061 or LOC100192098 or LOC103648223 or LOC100280586 or LOC103648223 or LOC100283067 or LOC103648223 or LOC103644199 or LOC103648223 or LOC100192098 or LOC100280586 or LOC100283067 or LOC100280586 or LOC103644199 or LOC100280586 or LOC100192098 or LOC100283067 or LOC103644199 or LOC100283067 or LOC100192098 or LOC103644199 or LOC100192098 | -
R04546[x]: Propanoyl-CoA:acetyl-CoA C-acyltransferase | Propanoyl-CoA + Chenodeoxycholoyl-CoA → CoA + 3Alpha,7Alpha-Dihydroxy-5Beta-Cholestanoyl-CoA |  Bundle Sheath Peroxisome | - | GRMZM2G062029 | -
R04547[c]: rxn03129 | FAD + 3Alpha,7Alpha-Dihydroxy-5Beta-Cholestanoyl-CoA → FADH2 + 3Alpha,7Alpha-Dihydroxy-5Beta-Cholest-24-Enoyl-CoA |  Bundle sheath cytosol | - | LOC100283443 | -
R04547[d]: rxn03129 | FAD + 3Alpha,7Alpha-Dihydroxy-5Beta-Cholestanoyl-CoA → FADH2 + 3Alpha,7Alpha-Dihydroxy-5Beta-Cholest-24-Enoyl-CoA |  Mesophyll cytosol | - | LOC100283443 | -
R04592[c]: rxn03148 | FAD + 3Alpha,7Alpha,12Alpha-Trihydroxy-5Beta-Cholestanoyl-CoA → FADH2 + 3Alpha,7Alpha,12Alpha-Trihydroxy-5Beta-Cholest-24-Enoyl-CoA |  Bundle sheath cytosol | - | LOC100283443 | -
R04592[d]: rxn03148 | FAD + 3Alpha,7Alpha,12Alpha-Trihydroxy-5Beta-Cholestanoyl-CoA → FADH2 + 3Alpha,7Alpha,12Alpha-Trihydroxy-5Beta-Cholest-24-Enoyl-CoA |  Mesophyll cytosol | - | LOC100283443 | -
R04653[c]: UDP-N-acetyl-D-glucosamine glycoprotein (N-acetyl-D-glucosamine to alpha-D-mannosyl-1,6-(R1)-beta-D-mannosyl-R2) beta-1,2-N-acetyl-D-glucosaminyltransferase | UDP-N-Acetyl-Alpha-D-Glucosamine + Alpha-D-Mannosyl-1,6-(N-Acetyl-Beta-D-Glucosaminyl-1,2-Alpha-D-Mannosyl-1,3)-Beta-D-Mannosyl-R ⇌ UDP + Acetyl-Glucosaminyl-Etcetera-Mannosyl-R |  Bundle sheath cytosol | - | LOC100381400 | -
R04653[d]: UDP-N-acetyl-D-glucosamine glycoprotein (N-acetyl-D-glucosamine to alpha-D-mannosyl-1,6-(R1)-beta-D-mannosyl-R2) beta-1,2-N-acetyl-D-glucosaminyltransferase | UDP-N-Acetyl-Alpha-D-Glucosamine + Alpha-D-Mannosyl-1,6-(N-Acetyl-Beta-D-Glucosaminyl-1,2-Alpha-D-Mannosyl-1,3)-Beta-D-Mannosyl-R ⇌ UDP + Acetyl-Glucosaminyl-Etcetera-Mannosyl-R |  Mesophyll cytosol | - | LOC100381400 | -
R04656[c]: CMP-N-acetylneuraminate neolactotetraosylceramide alpha-2,3-sialyltransferase | Beta-D-Galactosyl-(1-4)-N-Acetyl-Beta-D-Glucosaminyl-(1-3)-Beta-D-Galactosyl-(1-4)-Beta-D-Glucosyl-(1-1)-Ceramide + CMP-N-Acetyl-Neuraminate ⇌ CMP + Acetylneuraminyl-23-Beta-D-Galactosyl-Et |  Bundle sheath cytosol | - | LOC107546775 or LOC100285513 or LOC107546775 or LOC732744 or LOC107546775 or LOC732745 or LOC107546775 or LOC103646246 or LOC107546775 or LOC100382551 or LOC100285513 or LOC732744 or LOC100285513 or LOC732745 or LOC100285513 or LOC103646246 or LOC100285513 or LOC100382551 or LOC732744 or LOC732745 or LOC732744 or LOC103646246 or LOC732744 or LOC100382551 or LOC732745 or LOC103646246 or LOC732745 or LOC100382551 or LOC103646246 or LOC100382551 | -
R04656[d]: CMP-N-acetylneuraminate neolactotetraosylceramide alpha-2,3-sialyltransferase | Beta-D-Galactosyl-(1-4)-N-Acetyl-Beta-D-Glucosaminyl-(1-3)-Beta-D-Galactosyl-(1-4)-Beta-D-Glucosyl-(1-1)-Ceramide + CMP-N-Acetyl-Neuraminate ⇌ CMP + Acetylneuraminyl-23-Beta-D-Galactosyl-Et |  Mesophyll cytosol | - | LOC107546775 or LOC100285513 or LOC107546775 or LOC732744 or LOC107546775 or LOC732745 or LOC107546775 or LOC103646246 or LOC107546775 or LOC100382551 or LOC100285513 or LOC732744 or LOC100285513 or LOC732745 or LOC100285513 or LOC103646246 or LOC100285513 or LOC100382551 or LOC732744 or LOC732745 or LOC732744 or LOC103646246 or LOC732744 or LOC100382551 or LOC732745 or LOC103646246 or LOC732745 or LOC100382551 or LOC103646246 or LOC100382551 | -
R04671[c]: 4alpha-Methylcholesta-8-en-3beta-ol delta7-delta8-isomerase | 4Alpha-Methylcholesta-8-En-3Beta-Ol → Methostenol |  Bundle sheath cytosol | - | LOC732747 | -
R04671[d]: 4alpha-Methylcholesta-8-en-3beta-ol delta7-delta8-isomerase | 4Alpha-Methylcholesta-8-En-3Beta-Ol → Methostenol |  Mesophyll cytosol | - | LOC732747 | -
R04673_mod[p]: (S)-2-Aceto-2-hydroxybutanoate pyruvate-lyase (carboxylating) | 2-Oxobutanoate + 2-(Alpha-Hydroxyethyl)Thiamine Diphosphate → 2-Aceto-2-Hydroxy-Butyrate + Thiamin Diphosphate |  Bundle sheath plastid | - | LOC100274341 | -
MR00104[p] | H+ + NADPH + 2-Aceto-2-Hydroxy-Butyrate → NADP + (R)-2,3-Dihydroxy-3-Methylpentanoate |  Bundle sheath plastid | - | LOC100280735 or LOC109939168 or LOC100280735 or LOC100193695 or LOC109939168 or LOC100193695 | -
R04673_mod[q]: (S)-2-Aceto-2-hydroxybutanoate pyruvate-lyase (carboxylating) | 2-Oxobutanoate + 2-(Alpha-Hydroxyethyl)Thiamine Diphosphate → 2-Aceto-2-Hydroxy-Butyrate + Thiamin Diphosphate |  Mesophyll plastid | - | LOC100274341 | -
MR00104[q] | H+ + NADPH + 2-Aceto-2-Hydroxy-Butyrate → NADP + (R)-2,3-Dihydroxy-3-Methylpentanoate |  Mesophyll plastid | - | LOC100280735 or LOC109939168 or LOC100280735 or LOC100193695 or LOC109939168 or LOC100193695 | -
R04757[c]: 11beta-Hydroxyandrost-4-ene-3,17-dione:NADP+ 11-oxidoreductase | NAD + 11Beta-Hydroxyandrost-4-Ene-3,17-Dione → H+ + NADH + Adrenosterone |  Bundle sheath cytosol | - | LOC100216664 | -
R04757[d]: 11beta-Hydroxyandrost-4-ene-3,17-dione:NADP+ 11-oxidoreductase | NAD + 11Beta-Hydroxyandrost-4-Ene-3,17-Dione → H+ + NADH + Adrenosterone |  Mesophyll cytosol | - | LOC100216664 | -
R04771[c]: ATP L-selenomethione S-adenosyltransferase | H2O + ATP + L-Selenomethionine → Orthophosphate + Diphosphate + Se-Adenosylselenomethionine |  Bundle sheath cytosol | - | LOC100279822 or LOC100191838 | -
R04771[p]: ATP L-selenomethione S-adenosyltransferase | H2O + ATP + L-Selenomethionine → Orthophosphate + Diphosphate + Se-Adenosylselenomethionine |  Bundle sheath plastid | - | LOC100279822 or LOC100191838 | -
R04771[d]: ATP L-selenomethione S-adenosyltransferase | H2O + ATP + L-Selenomethionine → Orthophosphate + Diphosphate + Se-Adenosylselenomethionine |  Mesophyll cytosol | - | LOC100279822 or LOC100191838 | -
R04771[q]: ATP L-selenomethione S-adenosyltransferase | H2O + ATP + L-Selenomethionine → Orthophosphate + Diphosphate + Se-Adenosylselenomethionine |  Mesophyll plastid | - | LOC100279822 or LOC100191838 | -
R04805[c]: rxn03282 | NAD + 3Alpha,7Alpha,26-Trihydroxy-5Beta-Cholestane → H+ + NADH + 3Alpha,7Alpha-Dihydroxy-5Beta-Cholestan-26-Al |  Bundle sheath cytosol | - | LOC100193894 or GRMZM2G379044 | -
R04506[c]: 3alpha,7alpha-Dihydroxy-5beta-cholestan-26-al NAD+ oxidoreductase | H2O + NAD + 3Alpha,7Alpha-Dihydroxy-5Beta-Cholestan-26-Al → H+ + NADH + 3Alpha,7Alpha-Dihydroxy-5Beta-Cholestanate |  Bundle sheath cytosol | - | LOC100282748 | -
R04805[d]: rxn03282 | NAD + 3Alpha,7Alpha,26-Trihydroxy-5Beta-Cholestane → H+ + NADH + 3Alpha,7Alpha-Dihydroxy-5Beta-Cholestan-26-Al |  Mesophyll cytosol | - | LOC100193894 or GRMZM2G379044 | -
R04506[d]: 3alpha,7alpha-Dihydroxy-5beta-cholestan-26-al NAD+ oxidoreductase | H2O + NAD + 3Alpha,7Alpha-Dihydroxy-5Beta-Cholestan-26-Al → H+ + NADH + 3Alpha,7Alpha-Dihydroxy-5Beta-Cholestanate |  Mesophyll cytosol | - | LOC100282748 | -
R04885[c]: rxn03338 | CO2 + 5,6-Dihydroxyindole → 2-Carboxy-2,3-Dihydro-5,6-Dihydroxyindole |  Bundle sheath cytosol | - | GRMZM2G042269 | -
R04885[d]: rxn03338 | CO2 + 5,6-Dihydroxyindole → 2-Carboxy-2,3-Dihydro-5,6-Dihydroxyindole |  Mesophyll cytosol | - | GRMZM2G042269 | -
R04928[c]: ATP adenylylsulfate 3'-phosphotransferase | ATP + Adenylylselenate → ADP + 3'-Phosphoadenylylselenate |  Bundle sheath cytosol | - | GRMZM2G178628 | -
R04928[p]: ATP adenylylsulfate 3'-phosphotransferase | ATP + Adenylylselenate → ADP + 3'-Phosphoadenylylselenate |  Bundle sheath plastid | - | GRMZM2G178628 | -
R04928[d]: ATP adenylylsulfate 3'-phosphotransferase | ATP + Adenylylselenate → ADP + 3'-Phosphoadenylylselenate |  Mesophyll cytosol | - | GRMZM2G178628 | -
R04928[q]: ATP adenylylsulfate 3'-phosphotransferase | ATP + Adenylylselenate → ADP + 3'-Phosphoadenylylselenate |  Mesophyll plastid | - | GRMZM2G178628 | -
R04935[c]: (5-L-glutamyl)-peptide Se-Methylselenocysteine 5-glutamyltransferase | (5-L-Glutamyl)-Peptide + Se-Methyl-L-Selenocysteine → Gamma-Glutamyl-Se-Methylselenocysteine + Peptide |  Bundle sheath cytosol | - | LOC103634830 | -
R04935[p]: (5-L-glutamyl)-peptide Se-Methylselenocysteine 5-glutamyltransferase | (5-L-Glutamyl)-Peptide + Se-Methyl-L-Selenocysteine → Peptide + Gamma-Glutamyl-Se-Methylselenocysteine |  Bundle sheath plastid | - | LOC103634830 | -
R04935[d]: (5-L-glutamyl)-peptide Se-Methylselenocysteine 5-glutamyltransferase | (5-L-Glutamyl)-Peptide + Se-Methyl-L-Selenocysteine → Gamma-Glutamyl-Se-Methylselenocysteine + Peptide |  Mesophyll cytosol | - | LOC103634830 | -
R04935[q]: (5-L-glutamyl)-peptide Se-Methylselenocysteine 5-glutamyltransferase | (5-L-Glutamyl)-Peptide + Se-Methyl-L-Selenocysteine → Peptide + Gamma-Glutamyl-Se-Methylselenocysteine |  Mesophyll plastid | - | LOC103634830 | -
R04936[c]: Se-Adenosylselenohomocysteine hydrolase | H2O + Se-Adenosyl-L-Selenohomocysteine → Adenosine + Selenohomocysteine |  Bundle sheath cytosol | - | LOC100282150 | -
R04936[p]: Se-Adenosylselenohomocysteine hydrolase | H2O + Se-Adenosyl-L-Selenohomocysteine → Adenosine + Selenohomocysteine |  Bundle sheath plastid | - | LOC100282150 | -
R04936[d]: Se-Adenosylselenohomocysteine hydrolase | H2O + Se-Adenosyl-L-Selenohomocysteine → Adenosine + Selenohomocysteine |  Mesophyll cytosol | - | LOC100282150 | -
R04936[q]: Se-Adenosylselenohomocysteine hydrolase | H2O + Se-Adenosyl-L-Selenohomocysteine → Adenosine + Selenohomocysteine |  Mesophyll plastid | - | LOC100282150 | -
R04942[q]: L-Serine hydro-lyase (adding homocysteine) | L-Serine + Selenohomocysteine ⇌ H2O + L-Selenocystathionine |  Mesophyll plastid | - | LOC100280321 | -